AGORA2 Helicobacter pylori Lithuania75: Lysine metabolism
Organism: Helicobacter pylori Lithuania75
13 reactions and 17 genes.
Reactions are grouped by the subsystem they have in other AGORA2 strains.

1. Lysine biosynthesis AAA pathway 2/AcetylCoA to Lysine (ACCOALYS2)
   N2-Acetyl-L-aminoadipyl-delta-phosphate + Nicotinamide adenine dinucleotide phosphate - reduced → N2-Acetyl-L-aminoadipate semialdehyde + Nicotinamide adenine dinucleotide phosphate + hydrogenphosphate  (cytoplasm)
   Genes: WP_000860911.1 or HPLT_RS05740

2. N2-(D-1-carboxylethyl)-L-lysine:NADP+ oxidoreductase (L-lysine-forming) (CELYSOR)
   Water + Lysopine + Nicotinamide adenine dinucleotide phosphate ⇌ proton + L-lysine + Nicotinamide adenine dinucleotide phosphate - reduced + Pyruvate  (cytoplasm)
   Genes: WP_000404454.1 or HPLT_RS05580

3. lysine decarboxylase (LYSDC), EC 4.1.1.18
   proton + L-lysine → 1,5-Diaminopentane + Carbon dioxide  (cytoplasm)
   Genes: HPLT_RS04910 or WP_001158600.1

4. 4-hydroxy-tetrahydrodipicolinate synthase (4HTHDS)
   L-Aspartate 4-semialdehyde + Pyruvate ⇌ 4-hydroxy-tetrahydrodipicolinate + Water + proton  (cytoplasm)
   Genes: 907237.3.449.peg

5. 4-hydroxy-tetrahydrodipicolinate reductase (4HTHDR)
   4-hydroxy-tetrahydrodipicolinate + proton + Nicotinamide adenine dinucleotide - reduced ⇌ Water + Nicotinamide adenine dinucleotide + 2,3,4,5-Tetrahydrodipicolinate  (cytoplasm)
   Genes: 907237.3.506.peg

6. tetrahydrodipicolinate succinylase (THDPS), EC 2.3.1.117
   Water + Succinyl-CoA + 2,3,4,5-Tetrahydrodipicolinate → Coenzyme A + N-Succinyl-2-L-amino-6-oxoheptanedioate  (cytoplasm)
   Genes: 907237.3.626.peg

7. succinyldiaminopimelate transaminase (SDPTA), EC 2.6.1.17
   2-Oxoglutarate + N-Succinyl-LL-2,6-diaminoheptanedioate ⇌ L-glutamate + N-Succinyl-2-L-amino-6-oxoheptanedioate  (cytoplasm)
   Genes: 907237.3.624_9.peg

8. N6-(L-1,3-Dicarboxypropyl)-L-lysine:NAD+ oxidoreductase (SACCRPOR)
   Water + Nicotinamide adenine dinucleotide + L-saccharopinate(1-) ⇌ L-allysine + L-glutamate + proton + Nicotinamide adenine dinucleotide - reduced  (cytoplasm)
   Genes: WP_000557673.1

9. N-acetyl-L,L-diaminopimelate deacetylase (DAPDA), EC 3.5.1.47
   Water + N6-Acetyl-LL-2,6-diaminoheptanedioate ⇌ LL-2,6-Diaminoheptanedioate + Acetate  (cytoplasm)
   Genes: 907237.3.563_17.peg

10. diaminopimelate epimerase (DAPE), EC 5.1.1.7
   LL-2,6-Diaminoheptanedioate ⇌ meso-2,6-Diaminoheptanedioate  (cytoplasm)
   Genes: WP_000232430.1 or HPLT_RS02750

11. diaminopimelate decarboxylase (DAPDC), EC 4.1.1.20
   meso-2,6-Diaminoheptanedioate + proton → Carbon dioxide + L-lysine  (cytoplasm)
   Genes: 907237.3.445_21.peg

12. succinyl-diaminopimelate desuccinylase (SDPDS), EC 3.5.1.18
   Water + N-Succinyl-LL-2,6-diaminoheptanedioate → LL-2,6-Diaminoheptanedioate + Succinate  (cytoplasm)
   Genes: 907237.3.222.peg

13. rxn01421 (r0396)
   2-oxoadipate(2-) + Nicotinamide adenine dinucleotide + Ammonium ⇌ 2-aminomuconate(2-) + Water + proton + Nicotinamide adenine dinucleotide - reduced  (cytoplasm)
   Genes: WP_001169378.1

Genes: 907237.3.506.peg, 907237.3.449.peg, WP_000860911.1, HPLT_RS05740, WP_000404454.1, HPLT_RS05580, 907237.3.563_17.peg, 907237.3.445_21.peg, WP_000232430.1, HPLT_RS02750, HPLT_RS04910, WP_001158600.1, WP_000557673.1, 907237.3.222.peg, 907237.3.624_9.peg, 907237.3.626.peg, WP_001169378.1